Alanine, aspartate and glutamate metabolism in Gardnerella vaginalis
Subsystem of 2702.502 (emmamglass/bacterialvaginosis_interactions), a genome-scale metabolic model of Gardnerella vaginalis. It holds 8 reactions and 9 genes.
The model file names no subsystems; reactions are grouped by the subsystem or pathway that their identifiers have in BiGG, VMH, KEGG or MetaCyc, so a group may be only a fragment of its pathway.
Gene identifiers with a prefix, such as gvg:HMPREF0421_20588, appear to be sequence matches in KEGG and can belong to other species.

reaction | equation | compartment | EC | gene rule | PMID
rxn00282_c: L-Alanine:Oxaloacetate Aminotransferase | Oxaloacetate + L-Alanine ⇌ Pyruvate + L-Aspartate | cytosol | 2.6.1.12 | - | -
rxn27717_c: ARGSS | Citrulline + ATP + L-Aspartate → PPi + AMP + 2 H+ + L-Argininosuccinate | cytosol | 6.3.4.5 | gvg:HMPREF0421_20588 | -
rxn27716_c: 2-(Nomega-L-arginino)succinate arginine-lyase (fumarate-forming) | L-Argininosuccinate ⇌ L-Arginine + Fumarate | cytosol | 4.3.2.1 | gva:HMPREF0424_0675 | -
rxn19836_c: Glutamate-Ammonia Ligase | L-Glutamate + ATP + NH3 → L-Glutamine + ADP + Phosphate + H+ | cytosol | 6.3.1.2 | gva:HMPREF0424_1140 or gva:HMPREF0424_1112 | -
rxn30680_c: GLUN | H2O + L-Glutamine → NH3 + L-Glutamate | cytosol | 3.5.1.2, 3.5.1.38, 6.3.5.4 | gva:HMPREF0424_0918 or haxi:HAALTHF_04080n or gva:HMPREF0424_0917 | -
rxn27889_c: GOGAT | NADP + 2 L-Glutamate ⇌ NADPH + 2-Oxoglutarate + L-Glutamine + H+ | cytosol | 1.4.1.13 | dms:E8L03_11935 | -
rxn27887_c: Glutamate Dehydrogenase 2 | H2O + NADP + L-Glutamate ⇌ NADPH + NH3 + 2-Oxoglutarate + H+ | cytosol | 1.4.1.3, 1.4.1.4 | dms:E8L03_11935 | -
rxn32371_c: Glucosamine--Fructose-6-Phosphate Aminotransferase (Isomerizing) | L-Glutamine + D-fructose-6-phosphate ⇌ L-Glutamate + D-Glucosamine phosphate | cytosol | 2.6.1.16 | gva:HMPREF0424_1065 | -

Genes: gva:HMPREF0424_1140, gva:HMPREF0424_1112, gva:HMPREF0424_0675, gva:HMPREF0424_0918, haxi:HAALTHF_04080n, gva:HMPREF0424_0917, gvg:HMPREF0421_20588, dms:E8L03_11935, gva:HMPREF0424_1065